Exchange and demand reactions in Capnocytophaga ochracea DSM 7271
Subsystem of 521097.5 (emmamglass/ProbioticsAndWomensHealth), a genome-scale metabolic model of Capnocytophaga ochracea DSM 7271. It holds 45 reactions.

Boundary reactions, extracellular, both ways: Deoxycytidine; D-Fructose; Phosphate; L-Tyrosine; Cl-; L-Leucine; Thiamin; L-Tryptophan; Riboflavin; L-Histidine; Mn2+; PAN; L-Methionine; L-Proline; Deoxyadenosine; Nicotinamide; Fe2+; Folate; BIOT; Thyminose; L-Glutamate; Sulfate; Na+; L-Valine; H2O; K+; Ca2+; L-Phenylalanine; Pyridoxol; Co2+; Mg; H+; L-Alanine; L-Arginine; L-Asparagine; L-Aspartate; L-Cysteine; L-Glutamine; Glycine; L-Isoleucine; L-Lysine; L-Serine; L-Threonine; D-Glucose.

Boundary reactions, cytosol, leaves the system: Biomass.